Ribosome - Corynebacterium pseudotuberculosis CS_10
KEGG pathway cpsu03010
Organism: Corynebacterium pseudotuberculosis CS_10 (Prokaryotes > Bacteria > Actinomycetota > Corynebacterium)
Projected from a reference pathway through KEGG orthologs, so not all of it need apply to this organism.
Class: Genetic Information Processing > Translation

Genes:
- CPTB_rRNA00003: 16S ribosomal RNA [K01977]
- CPTB_rRNA00006: 16S ribosomal RNA [K01977]
- CPTB_rRNA00007: 16S ribosomal RNA [K01977]
- CPTB_rRNA00010: 16S ribosomal RNA [K01977]
- CPTB_rRNA00002: 23S ribosomal RNA [K01980]
- CPTB_rRNA00005: 23S ribosomal RNA [K01980]
- CPTB_rRNA00008: 23S ribosomal RNA [K01980]
- CPTB_rRNA00011: 23S ribosomal RNA [K01980]
- CPTB_rRNA00001: 5S ribosomal RNA [K01985]
- CPTB_rRNA00004: 5S ribosomal RNA [K01985]
- CPTB_rRNA00009: 5S ribosomal RNA [K01985]
- CPTB_rRNA00012: 5S ribosomal RNA [K01985]
- CPTB_00034: SSU ribosomal protein S1p [K02945]
- CPTB_01870: SSU ribosomal protein S2p (SAe) [K02967]
- CPTB_00647: SSU ribosomal protein S3p (S3e) [K02982]
- CPTB_00603: SSU ribosomal protein S4p (S9e) [K02986]
- CPTB_00625: SSU ribosomal protein S5p (S2e) [K02988]
- CPTB_01089: SSU ribosomal protein S6p [K02990]
- CPTB_00666: SSU ribosomal protein S7p (S5e) [K02992]
- CPTB_00628: SSU ribosomal protein S8p (S15Ae) [K02994]
- CPTB_00588: SSU ribosomal protein S9p (S16e) [K02996]
- CPTB_00654: SSU ribosomal protein S10p (S20e) [K02946]
- CPTB_00604: SSU ribosomal protein S11p (S14e) [K02948]
- CPTB_00667: SSU ribosomal protein S12p (S23e) [K02950]
- CPTB_00605: SSU ribosomal protein S13p (S18e) [K02952]
- CPTB_00326: SSU ribosomal protein S14p (S29e) [K02954]
- CPTB_01914: SSU ribosomal protein S15p (S13e) [K02956]
- CPTB_01855: SSU ribosomal protein S16p [K02959]
- CPTB_00644: SSU ribosomal protein S17p (S11e) [K02961]
- CPTB_00327: SSU ribosomal protein S18p [K02963]
- CPTB_00649: SSU ribosomal protein S19p (S15e) [K02965]
- CPTB_01593: SSU ribosomal protein S20p [K02968]
- CPTB_00693: LSU ribosomal protein L1p (L10Ae) [K02863]
- CPTB_00650: LSU ribosomal protein L2p (L8e) [K02886]
- CPTB_00653: LSU ribosomal protein L3p (L3e) [K02906]
- CPTB_00652: LSU ribosomal protein L4p (L1e) [K02926]
- CPTB_00635: LSU ribosomal protein L5p (L11e) [K02931]
- CPTB_00627: LSU ribosomal protein L6p (L9e) [K02933]
- CPTB_01091: LSU ribosomal protein L9p [K02939]
- CPTB_00688: LSU ribosomal protein L10p (P0) [K02864]
- CPTB_00694: LSU ribosomal protein L11p (L12e) [K02867]
- CPTB_00687: LSU ribosomal protein L7/L12 (P1/P2) [K02935]
- CPTB_00589: LSU ribosomal protein L13p (L13Ae) [K02871]
- CPTB_00637: LSU ribosomal protein L14p (L23e) [K02874]
- CPTB_00623: LSU ribosomal protein L15p (L27Ae) [K02876]
- CPTB_00646: LSU ribosomal protein L16p (L10e) [K02878]
- CPTB_00601: LSU ribosomal protein L17p [K02879]
- CPTB_00626: LSU ribosomal protein L18p (L5e) [K02881]
- CPTB_01862: LSU ribosomal protein L19p [K02884]
- CPTB_00022: LSU ribosomal protein L20p [K02887]
- CPTB_01576: LSU ribosomal protein L21p [K02888]
- CPTB_00648: LSU ribosomal protein L22p (L17e) [K02890]
- CPTB_00651: LSU ribosomal protein L23p (L23Ae) [K02892]
- CPTB_00636: LSU ribosomal protein L24p (L26e) [K02895]
- CPTB_00277: LSU ribosomal protein L25p [K02897]
- CPTB_01577: LSU ribosomal protein L27p [K02899]
- CPTB_00324: LSU ribosomal protein L28p [K02902]
- CPTB_00645: LSU ribosomal protein L29p (L35e) [K02904]
- CPTB_00624: LSU ribosomal protein L30p (L7e) [K02907]
- CPTB_00323: LSU ribosomal protein L31p [K02909]
- CPTB_00322: LSU ribosomal protein L32p [K02911]
- CPTB_00325: LSU ribosomal protein L33p [K02913]
- CPTB_01009: LSU ribosomal protein L34p [K02914]
- CPTB_00023: LSU ribosomal protein L35p [K02916]
- CPTB_01479: LSU ribosomal protein L36p [K02919]
